Path2Models BMID000000140664: Monoterpenoid biosynthesis
Organism: Thermoproteus tenax (strain ATCC 35583 / NBRC 100435 / JCM 9277 / Kra 1)
2 reactions.
The model assigns no subsystems; reactions are grouped by the KEGG pathway of their KEGG reaction, so a group may be only a fragment of its pathway. Arrows are two-way because the pipeline did not curate directions.

1. geranyl-diphosphate diphosphate-lyase [(3S)-linalool-forming] (MNXR57240_i), EC 4.2.3.-, 4.2.3.25
   Geranyl diphosphate + H2O <=> diphosphate(3-) + (S)-linalool  (intracellular)

2. geranyl-diphosphate diphosphate-lyase [(3R)-linalool-forming] (MNXR57241_i), EC 4.2.3.26
   Geranyl diphosphate + H2O <=> diphosphate(3-) + (R)-linalool  (intracellular)